SRR9275321.asm1 (Gibbons-Lab/2021_microbiome_course_data): Aromatic Compound degradation
Organism: an organism or community that the file does not name
5 reactions and 3 genes.
The model file names no subsystems; reactions are grouped by the subsystem or pathway that their identifiers have in BiGG, VMH, KEGG or MetaCyc, so a group may be only a fragment of its pathway.

1. Benzyl alcohol dehydrogenase, EC 1.1.1.1, 1.1.1.21, 1.1.1.90
   Benzyl alcohol + Nicotinamide adenine dinucleotide <-> Benzaldehyde + H+ + Nicotinamide adenine dinucleotide - reduced  (cytosol)
   Genes: k141_33_353
   KEGG R01487, R01763; MetaNetX MNXR96362

2. Benzaldehyde dehydrogenase, EC 1.2.1.28, 1.2.1.29
   Benzaldehyde + H2O + Nicotinamide adenine dinucleotide <-> Benzoate + 2 H+ + Nicotinamide adenine dinucleotide - reduced  (cytosol)
   Rhea 11840, 11841; KEGG R01419, R01486; MetaNetX MNXR96365

3. Succinyl:benzoate CoA transferase
   Benzoate + 4 H+ + Succinyl-CoA <-> Benzoyl-CoA + Succinate  (cytosol)
   MetaNetX MNXR104614

4. Benzoylsuccinyl-CoA thiolase
   Coenzyme A + 4 H+ + O-Succinylbenzoyl-CoA <-> Benzoyl-CoA + Succinyl-CoA  (cytosol)
   MetaNetX MNXR96324

5. 2-[hydroxy(phenyl)methyl]-succinyl-CoA dehydrogenase
   (Hydroxymethylphenyl)succinyl-CoA + Nicotinamide adenine dinucleotide <-> H+ + Nicotinamide adenine dinucleotide - reduced + O-Succinylbenzoyl-CoA  (cytosol)
   Genes: k141_33_34 and k141_34_12
   MetaNetX MNXR100668